Path2Models BMID000000140632: Taurine and hypotaurine metabolism
Organism: Prochlorococcus marinus (strain AS9601)
2 reactions and 2 genes.
The model assigns no subsystems; reactions are grouped by the KEGG pathway of their KEGG reaction, so a group may be only a fragment of its pathway. Arrows are two-way because the pipeline did not curate directions.

1. L-glutamate:NAD+ oxidoreductase (deaminating) (MNXR32818_i), EC 1.4.1.2, 1.4.1.3, 1.4.1.4
   H2O + NAD(+) + L-glutamate <-> H(+) + NADH(2-) + NH4(+) + 2-oxoglutarate  (intracellular)
   Genes: A9601_07291

2. L-Alanine:NAD+ oxidoreductase (deaminating) (MNXR621_i), EC 1.4.1.1
   H2O + L-alanine zwitterion + NAD(+) <-> H(+) + NADH(2-) + NH4(+) + pyruvate  (intracellular)
   Genes: A9601_09411